One subsystem of Results_151012_glucose_0.25_iMM904_NADcorrected_1127_FTHFLm_YPD (tlawrence3/Tasmanian-Devil), a genome-scale metabolic model of Saccharomyces cerevisiae S288C: 69 reactions and 13 genes.
The model file names no subsystems; reactions are grouped by the subsystem or pathway that their identifiers have in BiGG, VMH, KEGG or MetaCyc, so a group may be only a fragment of its pathway.

- 2 Dehydro 3 deoxy D arabino heptonate 7 phosphate [cytosol] <=> 2 Dehydro 3 deoxy D arabino heptonate 7 phosphate [mitochondrion]. 2 Dehydro 3 deoxy D arabino heptonate7 phohsphate mitochondrial transport via diffusion, no gene assigned.
- 2_methylbutyraldehyde [cytosol] <=> 2_methylbutyraldehyde [mitochondrion]. 2 Methylbutanal transport  mitochondrial, no gene assigned.
- 2 methyl 1 butanol [cytosol] <=> 2 methyl 1 butanol [mitochondrion]. 2 methyl 1 butanol transport  mitochondrial, no gene assigned.
- 2_methylpropanal [cytosol] <=> 2_methylpropanal [mitochondrion]. 2 methylpropanal transport  mitochondrial, no gene assigned.
- 2_Oxobutanoate [cytosol] <=> 2_Oxobutanoate [mitochondrion]. 2obut transporter  mitochondrial, no gene assigned.
- 2_Oxoadipate [mitochondrion] => 2_Oxoadipate [cytosol]. 2 oxoadipate transport out of mitochondria via diffusion, no gene assigned.
- 2_phenylethanol [mitochondrion] <=> 2_phenylethanol [cytosol]. 2 phenylethanol reversible transport  mitochondrial, no gene assigned.
- 3 4 Hydroxyphenyl pyruvate [cytosol] + H [cytosol] <=> 3 4 Hydroxyphenyl pyruvate [mitochondrion] + H [mitochondrion]. 3  4 hydroxyphenyl pyruvate mitochondrial transport via proton symport, no gene assigned.
- 3 Carboxy 3 hydroxy 4 methylpentanoate [cytosol] <=> 3 Carboxy 3 hydroxy 4 methylpentanoate [mitochondrion]. 2 Isopropylmalate transport  diffusion  mitochondrial, no gene assigned.
- 3 Hexaprenyl 4 5 dihydroxybenzoate [cytosol] <=> 3 Hexaprenyl 4 5 dihydroxybenzoate [mitochondrion]. 3 Hexaprenyl 4 5 dihydroxybenzoate transport  mitochondrial, no gene assigned.
- 3 Methyl 2 oxobutanoate [cytosol] <=> 3 Methyl 2 oxobutanoate [mitochondrion]. 3 methyl 2 oxobutanoate transport  diffusion  mitochondrial, no gene assigned.
- S 3 Methyl 2 oxopentanoate [cytosol] <=> S 3 Methyl 2 oxopentanoate [mitochondrion]. 3 Methyl 2 oxopentanoate transport  diffusion  mitochondrial, no gene assigned.
- 3 Hexaprenyl 4 hydroxybenzoate [cytosol] <=> 3 Hexaprenyl 4 hydroxybenzoate [mitochondrion]. 3 Octaprenyl 4 hydroxybenzoate mitochondrial transport, no gene assigned.
- 4_Aminobenzoate [cytosol] <=> 4_Aminobenzoate [mitochondrion]. 4 Aminobenzoate mitochondrial transport via diffusion, no gene assigned.
- 4_Hydroxybenzoate [cytosol] <=> 4_Hydroxybenzoate [mitochondrion]. 4 Hydroxybenzoate mitochondrial transport, no gene assigned.
- Acetaldehyde [mitochondrion] <=> Acetaldehyde [cytosol]. Acetaldehyde mitochondrial diffusion, no gene assigned.
- Acetate [cytosol] <=> Acetate [mitochondrion]. Acetate transport  mitochondrial, no gene assigned.
- S Adenosyl L homocysteine [cytosol] <=> S Adenosyl L homocysteine [mitochondrion]. S adenosyl L homocysteine reversible transport  mitochondrial, no gene assigned.
- L_Alanine [mitochondrion] => L_Alanine [cytosol]. Alanine transport from mitochondia to cytoplasm, no gene assigned.
- S Adenosyl L methionine [cytosol] <=> S Adenosyl L methionine [mitochondrion]. S Adenosyl L methionine reversible transport  mitochondrial, encoded by PET8 [YNL003C].
- ADP [cytosol] + ATP [mitochondrion] + H [cytosol] => ADP [mitochondrion] + ATP [cytosol] + H [mitochondrion]. ADPATP transporter  mitochondrial, encoded by AAC3 [YBR085W] or PET9 [YBL030C] or AAC1 [YMR056C].
- Citrate [cytosol] + Phosphoenolpyruvate [mitochondrion] <=> Citrate [mitochondrion] + Phosphoenolpyruvate [cytosol]. Citrate transport  mitochondrial, encoded by CTP1 [YBR291C].
- Citrate [cytosol] + L_Malate [mitochondrion] <=> Citrate [mitochondrion] + L_Malate [cytosol]. Citrate transport  mitochondrial, encoded by CTP1 [YBR291C].
- Citrate [cytosol] + Isocitrate [mitochondrion] <=> Citrate [mitochondrion] + Isocitrate [cytosol]. Citrate transport  mitochondrial, encoded by CTP1 [YBR291C].
- L_Malate [cytosol] + Phosphate [mitochondrion] <=> L_Malate [mitochondrion] + Phosphate [cytosol]. Malate transport  mitochondrial, encoded by DIC1 [YLR348C].
- CO2 [cytosol] <=> CO2 [mitochondrion]. CO2 transport  diffusion   mitochondrial, no gene assigned.
- Coenzyme_A [cytosol] => Coenzyme_A [mitochondrion]. CoA transporter  mitochondrial   irreversible, encoded by LEU5 [YHR002W].
- CMP [mitochondrion] + CTP [cytosol] + 2 H [cytosol] => CMP [cytosol] + CTP [mitochondrion] + 2 H [mitochondrion]. CTPCMP antiport, encoded by RIM2 [YBR192W].
- Dihydroxyacetone_phosphate [mitochondrion] => Dihydroxyacetone_phosphate [cytosol]. Dihydroxyacetone phosphate transport  mitochondrial, no gene assigned.
- Dihydroneopterin [cytosol] <=> Dihydroneopterin [mitochondrion]. Dhnpt mitochondrial transport (EC 5.1.99.), no gene assigned.
- Dihydropteroate [cytosol] <=> Dihydropteroate [mitochondrion]. Dihydropteroate mitochondrial transport via diffusion, no gene assigned.
- H [cytosol] + D_Lactate [cytosol] <=> H [mitochondrion] + D_Lactate [mitochondrion]. D lactate transport  mitochondrial, no gene assigned.
- D_Lactate [cytosol] + Pyruvate [mitochondrion] <=> D_Lactate [mitochondrion] + Pyruvate [cytosol]. D lactatepyruvate antiport  mitochondrial, no gene assigned.
- H [cytosol] + Pyruvate [cytosol] <=> H [mitochondrion] + Pyruvate [mitochondrion]. Pyruvate mitochondrial transport via proton symport, no gene assigned.
- D Erythrose 4 phosphate [cytosol] <=> D Erythrose 4 phosphate [mitochondrion]. D erythrose 4 phosphate mtiochondrial transport via diffusion, no gene assigned.
- Ethanol [cytosol] <=> Ethanol [mitochondrion]. Ethanol transport to mitochondria  diffusion, no gene assigned.
- Fe2 [cytosol] => Fe2 [mitochondrion]. Iron  II  uptake  mitochondrial, no gene assigned.
- Formate [mitochondrion] => Formate [cytosol]. Formate mitochondrial transport, no gene assigned.
- FADH2 [mitochondrion] + Fumarate [cytosol] => FAD [mitochondrion] + Succinate [cytosol]. Fumarate reductase  cytosolicmitochondrial (EC 1.3.5.1, 1.3.99.1), encoded by FRD1 [YEL047C].
- Phosphate [mitochondrion] + Succinate [cytosol] => Phosphate [cytosol] + Succinate [mitochondrion]. Succinate transport  mitochondrial, encoded by DIC1 [YLR348C].
- Glycolaldehyde [cytosol] <=> Glycolaldehyde [mitochondrion]. Glycoaldehyde mitochondrial transport, no gene assigned.
- L_Glutamate [cytosol] => L_Glutamate [mitochondrion]. Glutamate transport  uniporter   mitochondrial, encoded by AGC1 [YPR021C].
- Glycerol 3 phosphate [cytosol] => Glycerol 3 phosphate [mitochondrion]. Glycerol 3 phosphate shuttle, no gene assigned.
- Glycine [cytosol] + H [cytosol] <=> Glycine [mitochondrion] + H [mitochondrion]. Glycine mitochondrial transport via proton symport, no gene assigned.
- GDP [mitochondrion] + GTP [cytosol] + H [cytosol] => GDP [cytosol] + GTP [mitochondrion] + H [mitochondrion]. GTPGDP translocase  mitochondrial  electroneutral, encoded by GGC1 [YDL198C].
- H2O [cytosol] <=> H2O [mitochondrion]. H2O transport  mitochondrial, no gene assigned.
- Hydroxymethylglutaryl_CoA [cytosol] <=> Hydroxymethylglutaryl_CoA [mitochondrion]. Hydroxymethylglutaryl CoA reversible mitochondrial transport, no gene assigned.
- isobutyl_alcohol [cytosol] <=> isobutyl_alcohol [mitochondrion]. Isobutyl alcohol transport  mitochondrial, no gene assigned.
- Indole 3 acetaldehyde [cytosol] <=> Indole 3 acetaldehyde [mitochondrion]. Indole 3 acetaldehyde mitochondrial transport via diffusion, no gene assigned.
- L_Isoleucine [mitochondrion] => L_Isoleucine [cytosol]. Isoleucine transport from mitochondria to cytosol, no gene assigned.
- Indole 3 ethanol [cytosol] <=> Indole 3 ethanol [mitochondrion]. Tryptophol transport  mitochondrial, no gene assigned.
- Isopentenyl_diphosphate [cytosol] <=> Isopentenyl_diphosphate [mitochondrion]. Isopentenyl diphosphate transport  mitochondrial, no gene assigned.
- Ammonium [cytosol] <=> Ammonium [mitochondrion]. NH3 mitochondrial transport, no gene assigned.
- O2 [cytosol] <=> O2 [mitochondrion]. O2 transport  diffusion, no gene assigned.
- H [cytosol] + Oxaloacetate [cytosol] <=> H [mitochondrion] + Oxaloacetate [mitochondrion]. Oxaloacetate transport  mitochondrial, encoded by OAC1 [YKL120W].
- H [cytosol] + Ornithine [mitochondrion] <=> H [mitochondrion] + Ornithine [cytosol]. Ornithine mitochondrial transport via proton antiport, encoded by ORT1 [YOR130C].
- Phenylacetaldehyde [cytosol] <=> Phenylacetaldehyde [mitochondrion]. Phenylacetaldehyde transport  mitochondrial, no gene assigned.
- Pantetheine 4 phosphate [cytosol] <=> Pantetheine 4 phosphate [mitochondrion]. Panthetheine 4  phosphate reversible mitochondrial transport, no gene assigned.
- Adenosine 3 5 bisphosphate [cytosol] <=> Adenosine 3 5 bisphosphate [mitochondrion]. Adenosine 3  5  bisphosphate mitochondrial transport, no gene assigned.
- Phosphatidate yeast specific [cytosol] <=> Phosphatidate yeast specific [mitochondrion]. Phosphatidate reversible transport  mitochondrial  yeast specific, no gene assigned.
- all trans Pentaprenyl diphosphate [cytosol] <=> all trans Pentaprenyl diphosphate [mitochondrion]. All trans Pentaprenyl diphosphate transport  mitochondrial, no gene assigned.
- phosphatidylethanolamine yeast specific [cytosol] <=> phosphatidylethanolamine yeast specific [mitochondrion]. Phosphatidylethanolamine mitochondrial transport  yeast specific, no gene assigned.
- phosphatidylserine yeast specific [cytosol] <=> phosphatidylserine yeast specific [mitochondrion]. Phosphatidylserine mitochondrial  transport  yeast specific, no gene assigned.
- H [cytosol] + L_Serine [cytosol] <=> H [mitochondrion] + L_Serine [mitochondrion]. Serine mitochondrial transport via proton symport, no gene assigned.
- H [cytosol] + L_Threonine [cytosol] <=> H [mitochondrion] + L_Threonine [mitochondrion]. Threonine mitochondrial transport via proton symport, no gene assigned.
- H [cytosol] + L_Tyrosine [cytosol] <=> H [mitochondrion] + L_Tyrosine [mitochondrion]. Tyrosine mitochondrial transport via proton symport, no gene assigned.
- H [cytosol] + L_Valine [cytosol] <=> H [mitochondrion] + L_Valine [mitochondrion]. Valine reversible mitochondrial transport via proton symport, no gene assigned.
- L_Aspartate [mitochondrion] + L_Glutamate [cytosol] => L_Aspartate [cytosol] + L_Glutamate [mitochondrion]. Aspartate glutamate transporter, encoded by AGC1 [YPR021C].
- L_Aspartate [cytosol] + H [cytosol] <=> L_Aspartate [mitochondrion] + H [mitochondrion]. Aspartate mitochondrial transport via proton symport, no gene assigned.

Subsystem: Transport, Mitochondrial